One subsystem of phaeogem Ectocarpus sp3 FEMALE, a genome-scale metabolic model of Ectocarpus: 5 reactions and 6 genes.

reaction | equation | compartment | EC | gene rule | PMID
Chorismate hydroxymutase | chorismate <-> isochorismate | cytosol | - | (Ecto_sp3_F_contig5438_13147_1) or (Ecto_sp3_F_contig2261_6832_1) or (Ecto_sp3_F_contig18825_5436_1) or (Ecto_sp3_F_contig7335_15466_1) or (Ecto_sp3_F_contig2261_6832_1 and Ecto_sp3_F_contig2261_6831_1 and Ecto_sp3_F_contig5438_13147_1) or (Ecto_sp3_F_contig2261_6831_1) | -
2-succinyl-5-enolpyruvyl-6-hydroxy-3-cyclohexene-1-carboxylate | H+ + isochorismate + 2-oxoglutarate -> 2-succinyl-5-enolpyruvoyl-6-hydroxy-3-cyclohexene-1-carboxylate + CO2 | cytosol | - | (Ecto_sp3_F_contig18825_5436_1) or (Ecto_sp3_F_contig5438_13147_1) or (Ecto_sp3_F_contig2261_6832_1 and Ecto_sp3_F_contig2261_6831_1 and Ecto_sp3_F_contig5438_13147_1) or (Ecto_sp3_F_contig2261_6831_1) or (Ecto_sp3_F_contig2261_6832_1) | -
2-succinyl-6-hydroxy-2,4-cyclohexadiene-1-carboxylate synthase | 2-succinyl-5-enolpyruvoyl-6-hydroxy-3-cyclohexene-1-carboxylate -> (1R,6R)-6-hydroxy-2-succinylcyclohexa-2,4-diene-1-carboxylate + pyruvate | cytosol | - | (Ecto_sp3_F_contig18825_5436_1) or (Ecto_sp3_F_contig2261_6832_1 and Ecto_sp3_F_contig2261_6831_1 and Ecto_sp3_F_contig5438_13147_1) or (Ecto_sp3_F_contig2261_6831_1) or (Ecto_sp3_F_contig5438_13147_1) or (Ecto_sp3_F_contig2261_6832_1) | -
O-succinylbenzoate-CoA synthase | (1R,6R)-6-hydroxy-2-succinylcyclohexa-2,4-diene-1-carboxylate -> 2-succinylbenzoate + H2O | cytosol | - | (Ecto_sp3_F_contig2261_6832_1 and Ecto_sp3_F_contig2261_6831_1 and Ecto_sp3_F_contig5438_13147_1) or (Ecto_sp3_F_contig18825_5436_1) or (Ecto_sp3_F_contig2261_6831_1) or (Ecto_sp3_F_contig5438_13147_1) or (Ecto_sp3_F_contig2261_6832_1) | -
O-Succinylbenzoate:CoA ligase (AMP-forming) | 2-succinylbenzoate + CoA + ATP -> 4-(2'-carboxyphenyl)-4-oxobutyryl-CoA + AMP + diphosphate | cytosol | - | Ecto_sp3_F_contig10789_728_1 | -

Genes: Ecto_sp3_F_contig18825_5436_1, Ecto_sp3_F_contig5438_13147_1, Ecto_sp3_F_contig2261_6832_1, Ecto_sp3_F_contig2261_6831_1, Ecto_sp3_F_contig7335_15466_1, Ecto_sp3_F_contig10789_728_1

Subsystem: 2-carboxy-1,4-naphthoquinol biosynthesis